Mada85 (Talon-Jost/SynCom): L-lysine degradation I
Organism: an organism or community that the file does not name
8 reactions and 13 genes.

reaction | equation | compartment | EC | gene rule | PMID
L-lysine carboxy-lyase (cadaverine-forming) | H+ + L-Lysine -> CO2 + Cadaverine | cytosol | 4.1.1.18 | gnl_DSMZ_unitig_0_quiver_consensus_129175_127865 | -
3-aminopropanal:NAD+ oxidoreductase | 2 H+ + NADH + beta-Alanine <-> H2O + NAD + 3-Aminopropanal | cytosol | 1.2.1.19, 1.5.1.35 | gnl_DSMZ_unitig_0_quiver_consensus_1029175_1030575 or gnl_DSMZ_unitig_0_quiver_consensus_1041506_1042924 or gnl_DSMZ_unitig_0_quiver_consensus_1611197_1609722 or gnl_DSMZ_unitig_0_quiver_consensus_2522847_2521372 or gnl_DSMZ_unitig_0_quiver_consensus_2972428_2973930 or gnl_DSMZ_unitig_0_quiver_consensus_3159363_3157924 | -
putrescine:2-oxoglutarate aminotransferase | 2-Oxoglutarate + Putrescine -> L-Glutamate + 4-Aminobutanal | cytosol | 2.6.1.82 | gnl_DSMZ_unitig_0_quiver_consensus_1896369_1895233 | -
5-Aminopentanoate:2-oxoglutarate aminotransferase | 2-Oxoglutarate + 5-Aminopentanoate <-> L-Glutamate + 5-Oxopentanoate | cytosol | 2.6.1.48 | gnl_DSMZ_unitig_0_quiver_consensus_3102424_3101120 or gnl_DSMZ_unitig_0_quiver_consensus_3159520_3160728 | -
glutarate-semialdehyde:NAD+ oxidoreductase | H2O + NAD + 5-Oxopentanoate <-> 2 H+ + NADH + Glutarate | cytosol | 1.2.1.20 | gnl_DSMZ_unitig_0_quiver_consensus_1029169_1030602 or gnl_DSMZ_unitig_0_quiver_consensus_1041515_1042930 or gnl_DSMZ_unitig_0_quiver_consensus_1611197_1609722 or gnl_DSMZ_unitig_0_quiver_consensus_2522823_2521333 or gnl_DSMZ_unitig_0_quiver_consensus_2972428_2973930 or gnl_DSMZ_unitig_0_quiver_consensus_3159363_3157924 | -
4-aminobutanal:NAD+ 1-oxidoreductase | H2O + NAD + 4-Aminobutanal -> 2 H+ + NADH + GABA | cytosol | 1.2.1.19, 1.5.1.35 | gnl_DSMZ_unitig_0_quiver_consensus_1029175_1030575 or gnl_DSMZ_unitig_0_quiver_consensus_1041506_1042924 or gnl_DSMZ_unitig_0_quiver_consensus_1611197_1609722 or gnl_DSMZ_unitig_0_quiver_consensus_2972428_2973930 or gnl_DSMZ_unitig_0_quiver_consensus_3159363_3157924 | -
rxn05118 | 4-Aminobutanal <-> H2O + 1-Pyrroline | cytosol | 2.6.1.82 | gnl_DSMZ_unitig_0_quiver_consensus_1896369_1895233 | -
1-pyrroline dehydrogenase | 2 H2O + NAD + 1-Pyrroline -> 2 H+ + NADH + GABA | cytosol | 1.2.1.19, 1.5.1.35 | gnl_DSMZ_unitig_0_quiver_consensus_1029175_1030575 or gnl_DSMZ_unitig_0_quiver_consensus_1611197_1609722 or gnl_DSMZ_unitig_0_quiver_consensus_2972428_2973930 or gnl_DSMZ_unitig_0_quiver_consensus_3159363_3157924 | -